# Cardiolipin Biosynthesis CL(10:0/14:0(3-OH)/10:0/14:0(3-OH)) (SMP0670896)

Organism: Escherichia coli (strain B / BL21-DE3)
Category: Metabolite Pathway / Metabolic
Propagated by homology from SMP0631268

## Description
Phospholipids are membrane components in E. coli. The major phospholipids of E. coli are phosphatidylethanolamine, phosphatidylglycerol, and cardiolipin. All phospholipids contain sn-glycerol-3-phosphate esterified with fatty acids at the sn-1 and sn-2 positions. The reaction starts from a glycerone phosphate (dihydroxyacetone phosphate) produced in glycolysis. The glycerone phosphate is transformed into an sn-glycerol 3-phosphate (glycerol 3 phosphate) by NADPH-driven glycerol-3-phosphate dehydrogenase. sn-Glycerol 3-phosphate is transformed to a 1-acyl-sn-glycerol 3-phosphate (lysophosphatidic acid). This can be achieved by an sn-glycerol-3-phosphate acyltransferase that interacts either with a long-chain acyl-CoA or with an acyl-[acp]. The 1-acyl-sn-glycerol 3-phosphate is transformed into a 1,2-diacyl-sn-glycerol 3-phosphate (phosphatidic acid) through a 1-acylglycerol-3-phosphate O-acyltransferase. This compound is then converted into a CPD-diacylglycerol through a CTP phosphatidate cytididyltransferase. CPD-diacylglycerol can be transformed either into an L-1-phosphatidylserine or an L-1-phosphatidylglycerol-phosphate through a phosphatidylserine synthase or a phosphatidylglycerophosphate synthase, respectively. The L-1-phosphatidylserine transforms into L-1-phosphatidylethanolamine through a phosphatidylserine decarboxylase. On the other hand, L-1-phosphatidylglycerol-phosphate gets transformed into an L-1-phosphatidyl-glycerol through a phosphatidylglycerophosphatase. These 2 products combine to produce a cardiolipin and an ethanolamine. The L-1 phosphatidyl-glycerol can also interact with cardiolipin synthase resulting in a glycerol and a cardiolipin.